A KEGG organism pathway
Organism: Listeria monocytogenes La111 (serotype 1/2a) (Prokaryotes > Bacteria > Bacilli > Listeria)
The steps and any description are KEGG's general ones. This genome's genes are matched to them by orthology.

Interactions and regulation (reference wiring, genes placed by orthology):
- Orthophosphate is linked to the complex of BN418_2952 [pstB] + BN418_2956 [pstA] + BN418_2957 [pstC] + BN418_2958 [pstS] (relation type not given).
- L-Glutamine is linked to the complex of BN418_1017 [glnQ] + BN418_1014 [glnH] (relation type not given).
- Teichoic acid is linked to the complex of BN418_1293 [tagH] + BN418_1292 [tagG] (relation type not given).
- Hemine is linked to BN418_2817 [hrtA] (relation type not given).
- Spermidine/Putrescine is linked to the complex of BN418_0941 [potB] + BN418_0943 [potC] (relation type not given).
- Molybdate is linked to the complex of BN418_1253 [modC] + BN418_1254 [modB] + BN418_1256 [modA] (relation type not given).
- L-Cystine is linked to the complex of BN418_2772 [tcyN] + BN418_2773 [tcyM] + BN418_2774 [tcyL] + BN418_2775 [tcyK] (relation type not given).
- L-Arginine/L-Lysine/L-Histidine is linked to the complex of BN418_2703 [artQ] + BN418_2706 [artR] (relation type not given).
- Maltose/Maltodextrin is linked to BN418_0314 [msmX] (relation type not given).
- Betaine/Choline/L-Proline is linked to the complex of BN418_1225 [proV] + BN418_1226 [proW] + BN418_1228 [proX] (relation type not given).
- Betaine/Choline/L-Proline is linked to the complex of BN418_1668 [opuA]/BN418_1677 [opuA] + BN418_1674 [opuBD] (relation type not given).
- Galactose oligosaccharide/Cyclomaltodextrin/Maltodextrin is linked to the complex of BN418_0314 [msmX] + BN418_2555 [ganQ] + BN418_2557 [ganP] + BN418_2558 [cycB] (relation type not given).
- Melibiose/Raffinose/Isomaltotriose is linked to BN418_0314 [msmX] (relation type not given).
- Mannitol/D-Sorbitol is linked to BN418_0314 [msmX] (relation type not given).
- D-Methionine is linked to BN418_2863 [metQ] (relation type not given).
- Sucrose/Maltose/alpha,alpha-Trehalose is linked to BN418_0314 [msmX] (relation type not given).
- Aldotetraouronic acid is linked to the complex of BN418_2410 [lplC] + BN418_2411 [lplB] + BN418_2409 [lplA] (relation type not given).
- Oligopeptide is linked to the complex of BN418_2642 [oppF] + BN418_2643 [oppD] + BN418_2644 [oppC] + BN418_2645 [oppB] + BN418_2646 [oppA] (relation type not given).
- Cellobiose is linked to BN418_0314 [msmX] (relation type not given).
- alpha-1,5-L-Arabinobiose/alpha-1,5-L-Arabinotriose/alpha-1,5-L-Arabinotetraose is linked to BN418_0314 [msmX] (relation type not given).
- Chitobiose is linked to BN418_0314 [msmX] (relation type not given).
- Manganese is linked to the complex of BN418_2225 [mntA] + BN418_2224 [mntB] + BN418_2223 [mntC] (relation type not given).
- D-Glucose/D-Mannose is linked to BN418_0314 [msmX] (relation type not given).
- Adenosine/Inosine/Uridine is linked to the complex of BN418_1633 [bmpA] + BN418_1636 [nupC] + BN418_1634 [nupA] + BN418_1635 [nupB] (relation type not given).
- Zinc cation is linked to the complex of BN418_0157 [znuC] + BN418_1977 [znuA] (relation type not given).
- Cobalt ion is linked to the complex of BN418_1417 [cbiQ] + BN418_1415 [cbiM] + BN418_1418 [cbiO] + BN418_1416 [cbiN] (relation type not given).
- Nickel is linked to the complex of BN418_1417 [cbiQ] + BN418_1415 [cbiM] + BN418_1418 [cbiO] (relation type not given).
- Biotin is linked to BN418_0696 [bioY] (relation type not given).
- Biotin is linked to the complex of BN418_3079 [ecfT]/BN418_3115 [ecfT] + BN418_3082 [ecfA1] + BN418_0696 [bioY] + BN418_3081 [ecfA2] (relation type not given).

Genes:
- BN418_1225: Glycine betaine/carnitine transport ATP-binding protein GbuA [K02000; EC 7.6.2.9]
- BN418_1226: glycine betaine/proline transport system permease protein [K02001]
- BN418_1228: glycine betaine/proline transport system substrate-binding protein [K02002]
- BN418_1418: cobalt/nickel transport system ATP-binding protein [K02006]
- BN418_1415: cobalt/nickel transport system permease protein [K02007]
- BN418_1417: cobalt/nickel transport system permease protein [K02008]
- BN418_1416: cobalt/nickel transport protein [K02009]
- BN418_1253: Molybdate/tungstate import ATP-binding protein WtpC [K02017; EC 7.3.2.5]
- BN418_1254: molybdate transport system permease protein [K02018]
- BN418_1256: molybdate transport system substrate-binding protein [K02020]
- BN418_2952: Phosphate import ATP-binding protein PstB 1 [K02036; EC 7.3.2.1]
- BN418_2957: phosphate transport system permease protein [K02037]
- BN418_2956: phosphate transport system permease protein [K02038]
- BN418_2958: phosphate transport system substrate-binding protein [K02040]
- BN418_2863: Methionine-binding lipoprotein metQ [K02073]
- BN418_0696: biotin transport system substrate-specific component [K03523]
- BN418_1674: Carnitine transport permease protein OpuCB [K05846]
- BN418_1668: Glycine betaine/carnitine/choline transport ATP-binding protein OpuCA [K05847; EC 7.6.2.9]
- BN418_1677: Carnitine transport ATP-binding protein OpuCA [K05847; EC 7.6.2.9]
- BN418_1633: basic membrane protein A and related proteins [K07335]
- BN418_1292: teichoic acid transport system permease protein [K09692]
- BN418_1293: Teichoic acids export ATP-binding protein TagH [K09693; EC 7.5.2.4]
- BN418_2965: cell division transport system permease protein [K09811]
- BN418_2966: cell division transport system ATP-binding protein [K09812]
- BN418_2817: Putative hemin import ATP-binding protein HrtA [K09814; EC 7.6.2.-]
- BN418_1977: zinc transport system substrate-binding protein [K09815]
- BN418_0157: Probable zinc transport system ATP-binding protein AdcC [K09817; EC 7.2.2.20]
- BN418_1014: glutamine transport system substrate-binding protein [K10036, K10037]
- BN418_1017: Arginine transport ATP-binding protein ArtM [K10038; EC 7.4.2.1]
- BN418_0314: multiple sugar transport system ATP-binding protein [K10112; EC 7.5.2.-]
- BN418_2642: oligopeptide transport system ATP-binding protein [K10823]
- BN418_1195: multidrug/hemolysin transport system ATP-binding protein [K11050]
- BN418_0943: spermidine/putrescine transport system permease protein [K11070]
- BN418_0941: spermidine/putrescine transport system permease protein [K11071]
- BN418_2646: oligopeptide transport system substrate-binding protein [K15580]
- BN418_2645: oligopeptide transport system permease protein [K15581]
- BN418_2644: oligopeptide transport system permease protein [K15582]
- BN418_2643: oligopeptide transport system ATP-binding protein [K15583]
- BN418_2558: arabinogalactan oligomer / maltooligosaccharide transport system substrate-binding protein [K15770]
- BN418_2557: arabinogalactan oligomer / maltooligosaccharide transport system permease protein [K15771]
- BN418_2555: arabinogalactan oligomer / maltooligosaccharide transport system permease protein [K15772]
- BN418_3208: ATP-binding cassette, subfamily C, bacterial CydC [K16012]
- BN418_3209: ATP-binding cassette, subfamily C, bacterial CydD [K16013]
- BN418_3079: Energy-coupling factor transporter transmembrane protein EcfT [K16785]
- BN418_3115: Energy-coupling factor transporter transmembrane protein EcfT 1 [K16785]
- BN418_3082: energy-coupling factor transport system ATP-binding protein [K16786; EC 7.-.-.-]
- BN418_3081: energy-coupling factor transport system ATP-binding protein [K16787; EC 7.-.-.-]
- BN418_2692: Undefined function [K16919]
- BN418_3284: acetoin utilization transport system ATP-binding protein [K16921]
- BN418_2775: L-cystine transport system substrate-binding protein [K16957]
- BN418_2774: L-cystine transport system permease protein [K16958]
- BN418_2773: L-cystine transport system permease protein [K16959]
- BN418_2772: L-cystine import ATP-binding protein TcyN [K16960; EC 7.4.2.1]
- BN418_2703: arginine/lysine/histidine transport system permease protein [K17077, K23059]
- BN418_2409: putative aldouronate transport system substrate-binding protein [K17318]
- BN418_2411: putative aldouronate transport system permease protein [K17319]
- BN418_2410: putative aldouronate transport system permease protein [K17320]
- BN418_3250: Multidrug resistance ABC transporter ATP-binding/permease protein BmrA [K18104; EC 7.6.2.2]
- BN418_0705: ATP-binding cassette, subfamily B, multidrug efflux pump [K18887]
- BN418_0707: ATP-binding cassette, subfamily B, multidrug efflux pump [K18888]
- BN418_1953: Probable multidrug resistance ABC transporter ATP-binding/permease protein YheI [K18889]
- BN418_1954: Multidrug resistance-like ATP-binding protein MdlA [K18889]
- BN418_1952: Putative ABC transporter ATP-binding protein exp8 [K18890]
- BN418_3258: ATP-binding cassette, subfamily B, multidrug efflux pump [K18891]
- BN418_3260: ATP-binding cassette, subfamily B, multidrug efflux pump [K18892]
- BN418_2225: Manganese transport system ATP-binding protein MntB [K19973; EC 7.2.2.5]
- BN418_2223: manganese transport system substrate-binding protein [K19975]
- BN418_2224: manganese transport system permease protein [K19976]
- BN418_2706: Arginine transport ATP-binding protein ArtM [K23060; EC 7.4.2.1]
- BN418_1635: general nucleoside transport system permease protein [K23535]
- BN418_1636: general nucleoside transport system permease protein [K23536]
- BN418_1634: general nucleoside transport system ATP-binding protein [K23537]

This pathway is ABC transporters - Listeria monocytogenes La111 (serotype 1/2a).
KEGG pathway lmoe02010
Class: Environmental Information Processing > Membrane transport

The ATP-binding cassette (ABC) transporters form one of the largest known protein families, and are widespread in bacteria, archaea, and eukaryotes. They couple ATP hydrolysis to active transport of a wide variety of substrates such as ions, sugars, lipids, sterols, peptides, proteins, and drugs. The structure of a prokaryotic ABC transporter usually consists of three components; typically two integral membrane proteins each having six transmembrane segments, two peripheral proteins that bind and hydrolyze ATP, and a periplasmic (or lipoprotein) substrate-binding protein. Many of the genes for the three components form operons as in fact observed in many bacterial and archaeal genomes. On the other hand, in a typical eukaryotic ABC transporter, the membrane spanning protein and the ATP-binding protein are fused, forming a multi-domain protein with the membrane-spanning domain (MSD) and the nucleotide-binding domain (NBD).
